One subsystem of Burkholderia cepacia R1808 SEED model (ModelSEED/ProjectNotebooks), a genome-scale metabolic model of Burkholderia cepacia: 3 reactions and 5 genes.

- FAD + GLCN <=> 2-Dehydro-D-gluconate + FADH2 in the cytosol. D-Gluconate:(acceptor) 2-oxidoreductase (EC 1.1.99.3), encoded by peg.3865 or peg.3866 or peg.3867.
- NADP + GLCN <=> NADPH + H+ + 2-Dehydro-D-gluconate in the cytosol. D-gluconate:NADP+ oxidoreductase (EC 1.1.1.215), encoded by peg.4635.
- ATP + GLCN <=> ADP + 6-Phospho-D-gluconate in the cytosol. ATP:D-Gluconate 6-phosphotransferase (EC 2.7.1.12), encoded by peg.3745.

Genes: peg.3865, peg.3866, peg.3867, peg.4635, peg.3745

Subsystem: D-gluconate and ketogluconates metabolism